Path2Models BMID000000141014: genome-scale metabolic model of Enterobacter asburiae (strain LF7a)
Generated automatically from KEGG and MetaCyc with the SuBliMinaL Toolbox for the Path2Models project (PMID 24180668). The file also holds 1192 placeholder transport steps without genes, one for each metabolite, which are not listed.

The model has 1297 reactions, 2326 metabolites and 899 genes. Metabolites by compartment: intracellular 1147, extracellular 1146, biomass 33.
The model assigns no subsystems; reactions are grouped by the KEGG pathway of their KEGG reaction, so a group may be only a fragment of its pathway. Arrows are two-way because the pipeline did not curate directions.

Subsystems (reactions, genes):
- Purine metabolism: 100, 86
- Pyrimidine metabolism: 81, 64
- Arginine and proline metabolism: 57, 45
- Amino sugar and nucleotide sugar metabolism: 49, 51
- Cysteine and methionine metabolism: 46, 38
- Glycolysis / Gluconeogenesis: 45, 66
- Fatty acid biosynthesis: 43, 15
- Pyruvate metabolism: 42, 61
- Glycine, serine and threonine metabolism: 33, 41
- Starch and sucrose metabolism: 33, 43
- Fatty acid degradation: 33, 14
- Phenylalanine, tyrosine and tryptophan biosynthesis: 32, 21
- Alanine, aspartate and glutamate metabolism: 31, 28
- Pentose phosphate pathway: 29, 37
- Galactose metabolism: 29, 26
- Glycerophospholipid metabolism: 29, 23
- Fructose and mannose metabolism: 28, 33
- Carbon fixation pathways in prokaryotes: 28, 69
- Ubiquinone and other terpenoid-quinone biosynthesis: 28, 24
- Methane metabolism: 27, 52
- Glyoxylate and dicarboxylate metabolism: 27, 39
- Pentose and glucuronate interconversions: 27, 30
- Folate biosynthesis: 27, 19
- One carbon pool by folate: 26, 19
- Citrate cycle (TCA cycle): 25, 40
- Fatty acid elongation: 25, 11
- Aminoacyl-tRNA biosynthesis: 25, 28
- Valine, leucine and isoleucine biosynthesis: 24, 18
- Reactions with no subsystem: 21, 62
- Phenylalanine metabolism: 21, 25
- Porphyrin and chlorophyll metabolism: 21, 19
- Carbon fixation in photosynthetic organisms: 20, 30
- Propanoate metabolism: 20, 23
- Pantothenate and CoA biosynthesis: 20, 22
- Lipopolysaccharide biosynthesis: 20, 16
- Glutathione metabolism: 19, 25
- Tyrosine metabolism: 19, 17
- Nicotinate and nicotinamide metabolism: 19, 16
- Valine, leucine and isoleucine degradation: 18, 15
- Nitrogen metabolism: 18, 24
- Biotin metabolism: 18, 15
- Vitamin B6 metabolism: 17, 10
- Butanoate metabolism: 16, 32
- Terpenoid backbone biosynthesis: 16, 12
- Lysine biosynthesis: 15, 18
- Histidine metabolism: 15, 12
- Ascorbate and aldarate metabolism: 14, 21
- Sulfur metabolism: 14, 14
- Peptidoglycan biosynthesis: 14, 11
- Selenocompound metabolism: 13, 17
- Thiamine metabolism: 13, 12
- Inositol phosphate metabolism: 12, 9
- Benzoate degradation: 12, 17
- Glycerolipid metabolism: 12, 13
- Riboflavin metabolism: 12, 9
- Chlorocyclohexane and chlorobenzene degradation: 11, 4
- Biosynthesis of unsaturated fatty acids: 10, 12
- Cyanoamino acid metabolism: 10, 10
- beta-Alanine metabolism: 10, 10
- Lysine degradation: 8, 10
- Phosphonate and phosphinate metabolism: 8, 12
- Tryptophan metabolism: 7, 10
- Aminobenzoate degradation: 7, 10
- D-Glutamine and D-glutamate metabolism: 7, 8
- Taurine and hypotaurine metabolism: 6, 10
- Streptomycin biosynthesis: 6, 7
- Toluene degradation: 6, 5
- Lipoic acid metabolism: 6, 3
- C5-Branched dibasic acid metabolism: 5, 11
- Tropane, piperidine and pyridine alkaloid biosynthesis: 5, 5
- Fluorobenzoate degradation: 5, 4
- alpha-Linolenic acid metabolism: 5, 3
- Geraniol degradation: 4, 5
- Ether lipid metabolism: 4, 1
- Arachidonic acid metabolism: 4, 6
- Phenylpropanoid biosynthesis: 4, 3
- Biosynthesis of siderophore group nonribosomal peptides: 3, 4
- Glucosinolate biosynthesis: 3, 3
- Isoquinoline alkaloid biosynthesis: 3, 4
- Styrene degradation: 3, 2
- Caprolactam degradation: 3, 5
- Butirosin and neomycin biosynthesis: 3, 3
- Sphingolipid metabolism: 3, 2
- Nitrotoluene degradation: 3, 3
- Novobiocin biosynthesis: 2, 4
- Dioxin degradation: 2, 2
- Xylene degradation: 2, 2
- D-Alanine metabolism: 2, 4
- Polyketide sugar unit biosynthesis: 2, 2
- Chloroalkane and chloroalkene degradation: 2, 4
- Naphthalene degradation: 2, 4
- Limonene and pinene degradation: 2, 3
- Glycosphingolipid biosynthesis - ganglio series: 2, 1
- Retinol metabolism: 2, 2
- Glycosaminoglycan degradation: 2, 1
- Synthesis and degradation of ketone bodies: 1, 1
- Atrazine degradation: 1, 3
- Benzoxazinoid biosynthesis: 1, 1
- Biosynthesis of vancomycin group antibiotics: 1, 1
- Tetracycline biosynthesis: 1, 4
- Aflatoxin biosynthesis: 1, 4
- Biosynthesis of type II polyketide products: 1, 2
- Linoleic acid metabolism: 1, 1
- Zeatin biosynthesis: 1, 1
- Penicillin and cephalosporin biosynthesis: 1, 1
- Biosynthesis of ansamycins: 1, 6
- Ethylbenzene degradation: 1, 2

Biomass reaction BIOMASS_REACTION: glycine + L-tyrosine zwitterion + L-aspartate(1-) + L-lysinium(1+) + L-threonine zwitterion + L-isoleucine zwitterion + L-leucine zwitterion + L-valine zwitterion + L-argininium(1+) + L-asparagine zwitterion + glutamate(1-) + L-glutamine zwitterion + L-proline + L-histidine zwitterion + L-alanine zwitterion + L-serine + L-cysteine zwitterion + L-methionine zwitterion + L-phenylalanine + L-tryptophan zwitterion + AMP + GMP(3-) + CMP + UMP(2-) + dAMP + dGMP(2-) + dCMP(2-) + dTMP + glycogen + ATP => ADP + phosphate + biomass